One subsystem of halo_keggmodel_20 (Halo-GEM), a genome-scale metabolic model of an organism that the file does not name: 25 reactions and 29 genes.

reaction | equation | compartment | EC | gene rule | PMID
D-Ribose 1,5-phosphomutase | alpha-D-Ribose 1-phosphate <=> D-Ribose 5-phosphate | system | 5.4.2.2, 5.4.2.7 | g0542 or g2440 or g2889 | -
ATP:D-ribose-5-phosphate diphosphotransferase | ATP + D-Ribose 5-phosphate <=> AMP + 5-Phospho-alpha-D-ribose 1-diphosphate | system | 2.7.6.1 | g3159 | -
D-ribose-5-phosphate aldose-ketose-isomerase | D-Ribose 5-phosphate <=> D-Ribulose 5-phosphate | system | 5.3.1.6 | g1947 | -
D-Ribulose-5-phosphate 3-epimerase | D-Ribulose 5-phosphate <=> D-Xylulose 5-phosphate | system | 5.1.3.1 | g3197 | -
sedoheptulose-7-phosphate:D-glyceraldehyde-3-phosphate glycolaldehyde transferase | D-Glyceraldehyde 3-phosphate + Sedoheptulose 7-phosphate <=> D-Ribose 5-phosphate + D-Xylulose 5-phosphate | system | 2.2.1.1 | g1982 | -
beta-D-Fructose 6-phosphate:D-glyceraldehyde-3-phosphate glycolaldehyde transferase | D-Glyceraldehyde 3-phosphate + beta-D-Fructose 6-phosphate <=> D-Xylulose 5-phosphate + D-Erythrose 4-phosphate | system | 2.2.1.1 | g1982 | -
sedoheptulose-7-phosphate:D-glyceraldehyde-3-phosphate glyceronetransferase | D-Glyceraldehyde 3-phosphate + Sedoheptulose 7-phosphate <=> D-Erythrose 4-phosphate + beta-D-Fructose 6-phosphate | system | 2.2.1.2 | g3263 | -
diphosphate:beta-D-fructose-6-phosphate 1-phosphotransferase | Diphosphate + beta-D-Fructose 6-phosphate <=> Orthophosphate + beta-D-Fructose 1,6-bisphosphate | system | 2.7.1.90 | g0074 | -
beta-D-fructose-1,6-bisphosphate D-glyceraldehyde-3-phosphate-lyase (glycerone-phosphate-forming) | beta-D-Fructose 1,6-bisphosphate <=> Glycerone phosphate + D-Glyceraldehyde 3-phosphate | system | 4.1.2.13 | g1977 | -
2-deoxy-D-ribose-5-phosphate acetaldehyde-lyase (D-glyceraldehyde-3-phosphate-forming) | 2-Deoxy-D-ribose 5-phosphate <=> Acetaldehyde + D-Glyceraldehyde 3-phosphate | system | 4.1.2.4 | g2891 | -
2-dehydro-3-deoxy-6-phospho-D-gluconate D-glyceraldehyde-3-phosphate-lyase (pyruvate-forming) | 2-Dehydro-3-deoxy-6-phospho-D-gluconate <=> Pyruvate + D-Glyceraldehyde 3-phosphate | system | 4.1.2.14, 4.1.2.55 | g3429 | -
ATP:D-fructose-6-phosphate 1-phosphotransferase | ATP + beta-D-Fructose 6-phosphate <=> ADP + beta-D-Fructose 1,6-bisphosphate | system | 2.7.1.11 | g0074 | -
alpha-D-Glucose 6-phosphate ketol-isomerase | alpha-D-Glucose 6-phosphate <=> beta-D-Fructose 6-phosphate | system | 5.3.1.9 | g3393 or g0457 | -
beta-D-Glucose:NAD+ 1-oxoreductase | NAD+ + beta-D-Glucose <=> NADH + H+ + D-Glucono-1,5-lactone | system | 1.1.1.47 | g2736 or g3283 or g0091 or g2084 or g2512 or g1723 | -
beta-D-Glucose:NADP+ 1-oxoreductase | NADP+ + beta-D-Glucose <=> NADPH + H+ + D-Glucono-1,5-lactone | system | 1.1.1.47 | g2736 or g3283 or g0091 or g2084 or g2512 or g1723 | -
D-glucose:ubiquinone oxidoreductase | D-Glucose + Ubiquinone <=> D-Glucono-1,5-lactone + Ubiquinol | system | 1.1.5.2 | g2799 | -
2-amino-2-deoxy-D-gluconate ammonia-lyase (isomerizing; 2-dehydro-3-deoxy-D-gluconate-forming) | 2-Amino-2-deoxy-D-gluconate => Ammonia + 2-Dehydro-3-deoxy-D-gluconate | system | 4.3.1.9 | g1295 | -
ATP:D-Gluconate 6-phosphotransferase | ATP + D-Gluconic acid <=> ADP + 6-Phospho-D-gluconate | system | 2.7.1.12 | g2982 | -
6-Phospho-D-glucono-1,5-lactone lactonohydrolase | H2O + D-Glucono-1,5-lactone 6-phosphate <=> 6-Phospho-D-gluconate | system | 3.1.1.31 | g3428 | -
6-Phospho-D-gluconate hydro-lyase(2-dehydro-3-deoxy-6-phospho-D-gluconate-forming) | 6-Phospho-D-gluconate <=> H2O + 2-Dehydro-3-deoxy-6-phospho-D-gluconate | system | 4.2.1.12 | g3434 | -
alpha-D-Glucose 6-phosphate ketol-isomerase | alpha-D-Glucose 6-phosphate <=> beta-D-Glucose 6-phosphate | system | 5.1.3.15, 5.3.1.9 | g3058 or g3393 or g0457 | -
beta-D-glucose-6-phosphate:NADP+ 1-oxoreductase | NADP+ + beta-D-Glucose 6-phosphate <=> NADPH + H+ + D-Glucono-1,5-lactone 6-phosphate | system | 1.1.1.49, 1.1.1.363 | g3427 | -
beta-D-glucose-6-phosphate:NAD+ 1-oxidoreductase | NAD+ + beta-D-Glucose 6-phosphate <=> NADH + H+ + D-Glucono-1,5-lactone 6-phosphate | system | 1.1.1.363, 1.1.1.388 | g3427 | -
2-deoxy-D-ribose 1-phosphate 1,5-phosphomutase | 2-Deoxy-D-ribose 1-phosphate <=> 2-Deoxy-D-ribose 5-phosphate | system | 5.4.2.7 | g2889 | -
ATP:(R)-glycerate 2-phosphotransferase | ATP + D-Glycerate <=> ADP + 2-Phospho-D-glycerate | system | 2.7.1.165 | g1238 or g3358 | -

Subsystem: Pentose phosphate pathway